Pyruvate metabolism in an organism or community that the file does not name
Subsystem of NausubeliERTm2 (maureencarey/paradigm), a genome-scale metabolic model of an organism or community that the file does not name. It holds 3 reactions and 4 genes.
The model file names no subsystems; reactions are grouped by the subsystem or pathway that their identifiers have in BiGG, VMH, KEGG or MetaCyc, so a group may be only a fragment of its pathway.

reaction | equation | compartment | EC | gene rule | PMID
Acetyl-CoA synthetase | Acetate + ATP + Coenzyme A => Acetyl-CoA + AMP + Diphosphate | cytoplasm | 6.2.1.1 | NERG_02343-t26_1-p1 | -
Pyruvate flavodoxin oxidoreductase | Coenzyme A + Flavodoxin (oxidized) - obsolete + H+ + Pyruvate => Acetyl-CoA + CO2 + Flavodoxin (reduced) - obsolete | cytoplasm | 1.2.7.1, 1.2.7.- | NERG_00731-t26_1-p1 | -
Pyruvate dehydrogenase (lipoamide), mitochondrial irreversible | 2-(alpha-Hydroxyethyl)thiamine diphosphate + Lipoamide => S-Acetyldihydrolipoamide + Thiamine diphosphate | cytoplasm | 1.2.4.1 | (NERG_01664-t26_1-p1 and NERG_01969-t26_1-p1) or NERG_01969-t26_1-p1 | -